Pathway: Atrazine degradation - Pseudomonas aeruginosa PA38182
KEGG pathway paeu00791
Organism: Pseudomonas aeruginosa PA38182 (Prokaryotes > Bacteria > other Gammaproteobacteria > Pseudomonas)
Projected from a reference pathway through KEGG orthologs, so not all of it need apply to this organism.
Only part of this genome's gene assignments is listed here.
Class: Metabolism > Xenobiotics biodegradation and metabolism

Reactions
- Urea => CO2. Urea + H2O <=> CO2 + 2 Ammonia (R00131, EC 3.5.1.5). Catalysed by urease subunit alpha: ureC (BN889_05419); urease subunit beta: ureB (BN889_05418); urease subunit gamma: ureA (BN889_05416).
- Urea => Urea-1-carboxylate. ATP + Urea + HCO3- <=> ADP + Orthophosphate + Urea-1-carboxylate (R00774, EC 6.3.4.6). Catalysed by urea/guanidine carboxylase: BN889_00573.
- Urea => HCO3-. Urea + 2 H2O <=> HCO3- + 2 Ammonia (R13420, EC 3.5.1.5). Catalysed by urease subunit alpha: ureC; urease subunit beta: ureB; urease subunit gamma: ureA.
- ATP + Guanidine + HCO3- <=> ADP + Orthophosphate + Carboxyguanidine (R13626, EC 6.3.4.26). Catalysed by urea/guanidine carboxylase: BN889_00573.
